Cardiolipin Biosynthesis CL(a-13:0/i-21:0/i-18:0/i-24:0) (SMP0048386, PW049292)

Organism: Homo sapiens
Category: Disease

Summary:
Cardiolipin (CL) is an important component of the inner mitochondrial membrane where it constitutes about 20% of the total lipid composition. It is essential for the optimal function of numerous enzymes that are involved in mitochondrial energy metabolism. (Wikipedia) Cardiolipin biosynthesis occurs mainly in the mitochondria, but there also exists an alternative synthesis route for CDP-diacylglycerol that takes place in the endoplasmic reticulum. This second route may supplement this pathway. All membrane-localized enzymes are coloured dark green in the image. First, dihydroxyacetone phosphate (or glycerone phosphate) from glycolysis is used by the cytosolic enzyme glycerol-3-phosphate dehydrogenase [NAD(+)] to synthesize sn-glycerol 3-phosphate. Second, the mitochondrial outer membrane enzyme glycerol-3-phosphate acyltransferase esterifies an acyl-group to the sn-1 position of sn-glycerol 3-phosphate to form 1-acyl-sn-glycerol 3-phosphate (lysophosphatidic acid or LPA). Third, the enzyme 1-acyl-sn-glycerol-3-phosphate acyltransferase converts LPA into phosphatidic acid (PA or 1,2-diacyl-sn-glycerol 3-phosphate) by esterifying an acyl-group to the sn-2 position of the glycerol backbone. PA is then transferred to the inner mitochondrial membrane to continue cardiolipin synthesis. Fourth, magnesium-dependent phosphatidate cytidylyltransferase catalyzes the conversion of PA into CDP-diacylglycerol. Fifth, CDP-diacylglycerol--glycerol-3-phosphate 3-phosphatidyltransferase synthesizes phosphatidylglycerophosphate (PGP). Sixth, phosphatidylglycerophosphatase and protein-tyrosine phosphatase dephosphorylates PGP to form phosphatidylglycerol (PG). Last, cardiolipin synthase catalyzes the synthesis of cardiolipin by transferring a phosphatidyl group from a second CDP-diacylglycerol to PG. It requires a divalent metal cation cofactor. Newly synthesized cardiolipins undergo remodeling, a process carried out by the enzyme tafazzin. A mutated tafazzin gene disrupts this post-synthetic remodeling and causes Barth syndrome (BTHS), an X-linked human disease (PMID: 16973164). BTHS patients seem to lack acyl specificity and consequently, many potential cardiolipin species can exist (PMID: 16226238).

Reactions:
1. NADH + Dihydroxyacetone phosphate + Hydrogen Ion => NAD + Glycerol 3-phosphate; catalyst: Glycerol-3-phosphate dehydrogenase [NAD(+)], cytoplasmic (GPD1)
2. Anteisotridecanoyl-CoA + Glycerol 3-phosphate => Coenzyme A + LPA(a-13:0/0:0); catalyst: Glycerol-3-phosphate acyltransferase 1, mitochondrial (GPAM)
3. Isoheneicosanoyl-CoA + LPA(a-13:0/0:0) => Coenzyme A + PA(a-13:0/i-21:0); catalyst: 1-acyl-sn-glycerol-3-phosphate acyltransferase epsilon (AGPAT5)
4. Cytidine triphosphate + PA(a-13:0/i-21:0) => CDP-DG(a-13:0/i-21:0) + Pyrophosphate; catalyst: Phosphatidate cytidylyltransferase 2 (CDS2); EC 2.7.7.41
5. CDP-DG(a-13:0/i-21:0) + Glycerol 3-phosphate => Cytidine monophosphate + PGP(a-13:0/i-21:0); catalyst: CDP-diacylglycerol--glycerol-3-phosphate 3-phosphatidyltransferase, mitochondrial (PGS1); EC 2.7.8.5
6. PGP(a-13:0/i-21:0) + Water => PG(a-13:0/i-21:0) + Phosphate; catalyst: Phosphatidylglycerophosphatase and protein-tyrosine phosphatase 1 (PTPMT1)
7. PG(a-13:0/i-21:0) + CDP-DG(i-18:0/i-24:0) => Cytidine monophosphate + CL(a-13:0/i-21:0/i-18:0/i-24:0); catalyst: Cardiolipin synthase (CRLS1)

Linked pathways:
Glycolysis via Dihydroxyacetone phosphate

Proteins:
Phosphatidate cytidylyltransferase 2 (CDS2, O95674); Cardiolipin synthase (CRLS1, Q9UJA2); CDP-diacylglycerol--glycerol-3-phosphate 3-phosphatidyltransferase, mitochondrial (PGS1, Q32NB8); Glycerol-3-phosphate acyltransferase 1, mitochondrial (GPAM, Q9HCL2); Glycerol-3-phosphate dehydrogenase [NAD(+)], cytoplasmic (GPD1, P21695); Phosphatidylglycerophosphatase and protein-tyrosine phosphatase 1 (PTPMT1, Q8WUK0); 1-acyl-sn-glycerol-3-phosphate acyltransferase epsilon (AGPAT5, Q9NUQ2)

Metabolites:
Anteisotridecanoyl-CoA; CDP-DG(a-13:0/i-21:0); CDP-DG(i-18:0/i-24:0); CL(a-13:0/i-21:0/i-18:0/i-24:0); Coenzyme A; Cytidine monophosphate; Cytidine triphosphate; Dihydroxyacetone phosphate; Glycerol 3-phosphate; Hydrogen Ion; Isoheneicosanoyl-CoA; LPA(a-13:0/0:0); NAD; NADH; PA(a-13:0/i-21:0); PG(a-13:0/i-21:0); PGP(a-13:0/i-21:0); Phosphate; Pyrophosphate; Water

References:
PMID 16678169, PMID 21173190, PMID 22409430, PMID 18238778, PMID 16460752, PMID 24549054, PMID 7772607, PMID 14702039, PMID 17974005